Path2Models BMID000000140949: Pentose phosphate pathway
Organism: Anaerolinea thermophila (strain DSM 14523 / JCM 11388 / NBRC 100420 / UNI-1)
23 reactions and 39 genes.
The model assigns no subsystems; reactions are grouped by the KEGG pathway of their KEGG reaction, so a group may be only a fragment of its pathway. Arrows are two-way because the pipeline did not curate directions.

reaction | equation | compartment | EC | gene rule | PMID
D-fructose-1,6-bisphosphate D-glyceraldehyde-3-phosphate-lyase (glycerone-phosphate-forming) | D-fructofuranose 1,6-bisphosphate(4-) <-> D-glyceraldehyde 3-phosphate + glycerone phosphate | intracellular | 4.1.2.13 | ANT_11600 or ANT_26710 or MetaCyc_GH0F_1180_MONOMER | -
2-deoxy-D-ribose-5-phosphate acetaldehyde-lyase (D-glyceraldehyde-3-phosphate-forming) | D-glyceraldehyde 3-phosphate + acetaldehyde <-> 2-deoxy-D-ribofuranose 5-phosphate(2-) | intracellular | 4.1.2.4 | ANT_19240 or MetaCyc_GH0F_1964_MONOMER | -
R02750 | H(+) + 2-deoxy-D-ribofuranose 5-phosphate(2-) + ADP <-> ATP + Deoxyribose | intracellular | 2.7.1.15 | ANT_05420 | -
2-deoxy-D-ribose 1-phosphate 1,5-phosphomutase | 2-deoxy-alpha-D-ribose 1-phosphate(2-) <-> 2-deoxy-D-ribofuranose 5-phosphate(2-) | intracellular | 5.4.2.7 | MetaCyc_GH0F_1500_MONOMER | -
Sedoheptulose-7-phosphate:D-glyceraldehyde-3-phosphate glycolaldehyde transferase | sedoheptulose 7-phosphate(2-) + D-glyceraldehyde 3-phosphate <-> D-xylulose 5-phosphate(2-) + D-ribose 5-phosphate | intracellular | 2.2.1.1 | ANT_18080 or MetaCyc_GH0F_1842_MONOMER | -
ATP:D-ribose-5-phosphate diphosphotransferase | H(+) + AMP + 5-phosphoribosyl diphosphate <-> ATP + D-ribose 5-phosphate | intracellular | 2.7.6.1 | ANT_12630 or MetaCyc_GH0F_1287_MONOMER | -
ATP:D-ribose 5-phosphotransferase | H(+) + ADP + D-ribose 5-phosphate <-> ATP + beta-D-ribose | intracellular | 2.7.1.15 | ANT_05420 | -
D-ribose-5-phosphate aldose-ketose-isomerase | D-ribulose 5-phosphate(2-) <-> D-ribose 5-phosphate | intracellular | 5.3.1.20, 5.3.1.6 | ANT_07010 or ANT_18070 or MetaCyc_GH0F_1841_MONOMER | -
D-Ribulose-5-phosphate 3-epimerase | D-xylulose 5-phosphate(2-) <-> D-ribulose 5-phosphate(2-) | intracellular | 5.1.3.1 | ANT_15220 or MetaCyc_GH0F_1550_MONOMER | -
6-phospho-D-gluconate:NADP+ 2-oxidoreductase (decarboxylating) | CO(2) + D-ribulose 5-phosphate(2-) + NADPH <-> 6-phosphonatooxy-D-gluconate + NADP(+) | intracellular | 1.1.1.-, 1.1.1.44 | ANT_01430 or MetaCyc_GH0F_145_MONOMER | -
6-Phospho-D-glucono-1,5-lactone lactonohydrolase | H2O + 6-O-phosphono-D-glucono-1,5-lactone <-> H(+) + 6-phosphonatooxy-D-gluconate | intracellular | 3.1.1.31 | ANT_14970 or ANT_18740 or MetaCyc_GH0F_1525_MONOMER | -
ATP:D-Gluconate 6-phosphotransferase | H(+) + 6-phosphonatooxy-D-gluconate + ADP <-> ATP + D-gluconate | intracellular | 2.7.1.12 | ANT_00180 or MetaCyc_GH0F_18_MONOMER | -
D-glucose-6-phosphate:NADP+ 1-oxidoreductase | H(+) + 6-O-phosphono-D-glucono-1,5-lactone + NADPH <-> NADP(+) + beta-D-glucose 6-phosphate(2-) | intracellular | 1.1.1.49 | ANT_18590 or MetaCyc_GH0F_1894_MONOMER | -
alpha-D-Glucose 6-phosphate ketol-isomerase | alpha-D-glucose 6-phosphate(2-) <-> beta-D-glucose 6-phosphate(2-) | intracellular | 5.1.3.15, 5.3.1.9 | ANT_14150 or ANT_18060 | -
D-glyceraldehyde 3-phosphate:NADP+ oxidoreductase | H2O + NADP(+) + D-glyceraldehyde 3-phosphate <-> 2 H(+) + 3-phospho-D-glycerate + NADPH | intracellular | 1.2.1.9 | ANT_14670 or ANT_14840 or ANT_16440 or ANT_17220 | -
D-Fructose 6-phosphate:D-glyceraldehyde-3-phosphate glycolaldehyde transferase | D-xylulose 5-phosphate(2-) + D-erythrose 4-phosphate(2-) <-> D-glyceraldehyde 3-phosphate + beta-D-fructofuranose 6-phosphate(2-) | intracellular | 2.2.1.1 | ANT_18080 or MetaCyc_GH0F_1842_MONOMER | -
sedoheptulose-7-phosphate:D-glyceraldehyde-3-phosphate glyceronetransferase | D-erythrose 4-phosphate(2-) + beta-D-fructofuranose 6-phosphate(2-) <-> sedoheptulose 7-phosphate(2-) + D-glyceraldehyde 3-phosphate | intracellular | 2.2.1.2 | ANT_18060 or MetaCyc_GH0F_1840_MONOMER | -
ATP:D-fructose-6-phosphate 1-phosphotransferase | H(+) + D-fructofuranose 1,6-bisphosphate(4-) + ADP <-> ATP + beta-D-fructofuranose 6-phosphate(2-) | intracellular | 2.7.1.11 | ANT_01840 or ANT_11590 or ANT_02050 or ANT_26710 or MetaCyc_GH0F_191_MONOMER | -
D-Fructose-1,6-bisphosphate 1-phosphohydrolase | H2O + D-fructofuranose 1,6-bisphosphate(4-) <-> beta-D-fructofuranose 6-phosphate(2-) + phosphate | intracellular | 3.1.3.11 | ANT_02050 or ANT_26710 or ANT_01840 or ANT_11590 or MetaCyc_GH0F_212_MONOMER or MetaCyc_GH0F_2721_MONOMER | -
alpha-D-Glucose 6-phosphate ketol-isomerase | beta-D-fructofuranose 6-phosphate(2-) <-> alpha-D-glucose 6-phosphate(2-) | intracellular | 5.3.1.9 | ANT_14150 or ANT_18060 | -
ADP:D-fructose-6-phosphate 1-phosphotransferase | H(+) + AMP + D-fructofuranose 1,6-bisphosphate(4-) <-> ADP + beta-D-fructofuranose 6-phosphate(2-) | intracellular | 2.7.1.146 | ANT_01840 or ANT_02050 or ANT_11590 or ANT_26710 | -
ATP:(R)-glycerate 2-phosphotransferase | H(+) + 2-phospho-D-glycerate + ADP <-> D-glycerate + ATP | intracellular | 2.7.1.165, 2.7.1.31 | MetaCyc_GH0F_2572_MONOMER | -
glyceraldehyde ferredoxin oxidoreductase | H(+) + reduced ferredoxin + D-glycerate <-> oxidized ferredoxin + H2O + D-glyceraldehyde | intracellular | 1.2.7.5 | ANT_14670 or ANT_16440 or ANT_17220 | -

Genes: ANT_11600, ANT_26710, MetaCyc_GH0F_1180_MONOMER, ANT_01840, ANT_11590, ANT_02050, MetaCyc_GH0F_191_MONOMER, MetaCyc_GH0F_212_MONOMER, MetaCyc_GH0F_2721_MONOMER, ANT_14150, ANT_18060, ANT_05420, ANT_19240, MetaCyc_GH0F_1964_MONOMER, ANT_12630, MetaCyc_GH0F_1287_MONOMER, ANT_18080, MetaCyc_GH0F_1842_MONOMER, ANT_07010, ANT_18070, MetaCyc_GH0F_1841_MONOMER, ANT_15220, MetaCyc_GH0F_1550_MONOMER, ANT_01430, MetaCyc_GH0F_145_MONOMER, ANT_14970, ANT_18740, MetaCyc_GH0F_1525_MONOMER, ANT_18590, MetaCyc_GH0F_1894_MONOMER, ANT_00180, MetaCyc_GH0F_18_MONOMER, MetaCyc_GH0F_1840_MONOMER, ANT_14670, ANT_16440, ANT_17220, ANT_14840, MetaCyc_GH0F_2572_MONOMER, MetaCyc_GH0F_1500_MONOMER